BovataMiyake (maureencarey/paradigm): Alanine and Aspartate Metabolism
Organism: an organism or community that the file does not name
4 reactions and 3 genes.
The model file names no subsystems; reactions are grouped by the subsystem or pathway that their identifiers have in BiGG, VMH, KEGG or MetaCyc, so a group may be only a fragment of its pathway.

1. Aspartyl-tRNA(Asn) amidotransferase, EC 6.3.5.6
   L-Aspartyl-tRNA(Asn) + ATP + L-Glutamine + H2O -> ADP + L-Asparaginyl-tRNA(Asn) + L-Glutamate + H+ + Phosphate  (cytoplasm)
   Genes: BOVATA_000260-t37_1-p1 and BOVATA_041170-t37_1-p1

2. Aspartate transaminase, EC 2.6.1.1
   2-Oxoglutarate + L-Aspartate <-> L-Glutamate + Oxaloacetate  (cytoplasm)

3. E L-alanine-alpha-keto acid aminotransferase, EC 2.6.1.12
   L-Alanine + Oxaloacetate -> L-Aspartate + Pyruvate  (cytoplasm)

4. Asparagine synthase (glutamine-hydrolysing), EC 6.3.5.4
   L-Aspartate + ATP + L-Glutamine + H2O -> AMP + L-Asparagine + L-Glutamate + H+ + Diphosphate  (cytoplasm)
   Genes: BOVATA_011060-t37_1-p1

Genes: BOVATA_011060-t37_1-p1, BOVATA_000260-t37_1-p1, BOVATA_041170-t37_1-p1